One subsystem of Diaphorobacter-nitroreducens (paromita98/RECONSTRUCTION-OF-GENOME-SCALE-METABOLIC-MODEL), a genome-scale metabolic model of Diaphorobacter nitroreducens: 11 reactions and 15 genes.

1. Acetyl-CoA:acetyl-CoA C-acetyltransferase, EC 2.3.1.9
   2 Acetyl-CoA <-> CoA + Acetoacetyl-CoA  (cytosol)
   Genes: NZ_CP016278_1_1199726_1200907 or NZ_CP016278_1_1257000_1255831 or NZ_CP016278_1_2636002_2634809 or NZ_CP016278_1_3091537_3090332 or NZ_CP016278_1_3112547_3111384 or NZ_CP016278_1_3206280_3207449 or NZ_CP016278_1_3730617_3731780 or NZ_CP016278_1_3777578_3778768 or NZ_CP016278_1_3934413_3935609 or NZ_CP016278_1_685629_686795 or NZ_CP016278_1_824498_825670

2. (R)-3-Hydroxybutanoyl-CoA:NADP+ oxidoreductase, EC 1.1.1.36
   H+ + NADPH + Acetoacetyl-CoA -> NADP + (R)-3-Hydroxybutanoyl-CoA  (cytosol)
   Genes: NZ_CP016278_1_3775333_3777411 or NZ_CP016278_1_683529_685577

3. (S)-3-Hydroxybutanoyl-CoA:NADP+ oxidoreductase, EC 1.1.1.36
   2 H+ + NADPH + Acetoacetyl-CoA -> NADP + 3-Hydroxybutanoyl-CoA  (cytosol)
   Genes: NZ_CP016278_1_3775333_3777411 or NZ_CP016278_1_683529_685577 or NZ_CP016278_1_2751465_2752304

4. 3_Hydroxybutyryl_CoA_reductase, EC 1.1.1.36
   NAD + M_3_Hydroxybutyryl_CoA <-> 2 H+ + NADH + Acetoacetyl-CoA  (cytosol)
   Genes: NZ_CP016278_1_3775333_3777411 or NZ_CP016278_1_683529_685577

5. butanoyl-CoA:acetyl-CoA C-butanoyltransferase, EC 2.3.1.9, 2.3.1.16
   Acetyl-CoA + Butyryl-CoA <-> CoA + 3-Oxohexanoyl-CoA  (cytosol)
   Genes: NZ_CP016278_1_1199735_1200904 or NZ_CP016278_1_824498_825670

6. (3R)-3-Hydroxyacyl-CoA:NADP+ oxidoreductase, EC 1.1.1.36
   H+ + NADPH + 3-Oxohexanoyl-CoA <-> NADP + (R)-Hydroxyhexanoyl-CoA  (cytosol)
   Genes: NZ_CP016278_1_3775333_3777411 or NZ_CP016278_1_683529_685577

7. (3R)-3-Hydroxyacyl-CoA:NADP+ oxidoreductase, EC 1.1.1.36
   NADP + (R)-3-Hydroxyacyl-CoA <-> H+ + NADPH + 3-Oxoacyl-CoA  (cytosol)
   Genes: NZ_CP016278_1_3775333_3777411 or NZ_CP016278_1_683529_685577

8. (3R)-3-Hydroxyacyl-CoA:NADP+ oxidoreductase, EC 1.1.1.36
   H+ + NADPH + 3-Oxodecanoyl-CoA <-> NADP + (R)-Hydroxydecanoyl-CoA  (cytosol)
   Genes: NZ_CP016278_1_3775333_3777411 or NZ_CP016278_1_683529_685577

9. (R)-Hydroxyacyl-CoA:NADP oxidoreductase, EC 1.1.1.36
   H+ + NADPH + 3-Oxododecanoyl-CoA <-> NADP + (R)-3-Hydroxydodecanoyl-CoA  (cytosol)
   Genes: NZ_CP016278_1_3775333_3777411 or NZ_CP016278_1_683529_685577

10. (3R)-3-Hydroxyacyl-CoA:NADP+ oxidoreductase, EC 1.1.1.36
   H+ + NADPH + 3-Oxotetradecanoyl-CoA <-> NADP + (R)-3-hydroxytetradecanoyl-coa  (cytosol)
   Genes: NZ_CP016278_1_3775333_3777411 or NZ_CP016278_1_683529_685577

11. (3R)-3-Hydroxyacyl-CoA:NADP+ oxidoreductase, EC 1.1.1.36
   H+ + NADPH + 3-Oxooctanoyl-CoA <-> NADP + (R)-Hydroxyoctanoyl-CoA  (cytosol)
   Genes: NZ_CP016278_1_3775333_3777411 or NZ_CP016278_1_683529_685577

Subsystem: polyhydroxybutanoate biosynthesis